Lactobacillus sp. HMSC064F12 (Tjmoutinho/Lactobacillus): Reactions with no subsystem (part 1 of 2)
Organism: Lactobacillus sp. HMSC064F12
300 reactions and 221 genes.

1. N-Acyl-L-aspartate amidohydrolase (rxn00390_c), EC 3.5.1.15
   H2O + N-Acyl-L-aspartate <=> L-Aspartate + Carboxylic acid  (cytosol)
   Genes: 1715146_._3_._peg_._1483

2. aminopeptidase (rxn12637_c), EC 3.4.13.18
   H2O + gly-asp-L <=> Glycine + L-Aspartate  (cytosol)
   Genes: 1715146_._3_._peg_._2875 or (1715146_._3_._peg_._261 or 1715146_._3_._peg_._617)

3. Gly-Phe aminopeptidase (rxn12846_c), EC 3.4.11.2
   H2O + Gly-Phe <=> Glycine + L-Phenylalanine  (cytosol)
   Genes: 1715146_._3_._peg_._2875 or (1715146_._3_._peg_._261 or 1715146_._3_._peg_._617)

4. aminopeptidase (rxn12641_c), EC 3.4.13.18
   H2O + L-alanylglycine <=> Glycine + L-Alanine  (cytosol)
   Genes: 1715146_._3_._peg_._2875 or (1715146_._3_._peg_._261 or 1715146_._3_._peg_._617)

5. Gly-Try aminopeptidase (rxn12847_c), EC 3.4.11.2
   H2O + Gly-Tyr <=> Glycine + L-Tyrosine  (cytosol)
   Genes: 1715146_._3_._peg_._2875 or (1715146_._3_._peg_._261 or 1715146_._3_._peg_._617)

6. aminopeptidase (rxn12646_c), EC 3.4.13.18
   H2O + Gly-Gln <=> Glycine + L-Glutamine  (cytosol)
   Genes: 1715146_._3_._peg_._2875 or (1715146_._3_._peg_._261 or 1715146_._3_._peg_._617)

7. Gly-Cys aminopeptidase (rxn12844_c), EC 3.4.11.2
   H2O + Gly-Cys <=> Glycine + L-Cysteine  (cytosol)
   Genes: 1715146_._3_._peg_._2875 or (1715146_._3_._peg_._261 or 1715146_._3_._peg_._617)

8. methionyl aminopeptidase (rxn12634_c)
   H2O + gly-glu-L <=> L-Glutamate + Glycine  (cytosol)
   Genes: 1715146_._3_._peg_._2875 or (1715146_._3_._peg_._261 or 1715146_._3_._peg_._617)

9. 10-Formyltetrahydrofolate:L-glutamate ligase (ADP-forming) (rxn01210_c), EC 6.3.2.12, 6.3.2.17
   ATP + L-Glutamate + 10-Formyltetrahydrofolate => ADP + Phosphate + H+ + 10-Formyl-THF-L-glutamate  (cytosol)
   Genes: 1715146_._3_._peg_._2088 and 1715146_._3_._peg_._2088

10. methionyl aminopeptidase (rxn12640_c)
   H2O + ala-L-glu-L <=> L-Glutamate + L-Alanine  (cytosol)
   Genes: 1715146_._3_._peg_._2875 or (1715146_._3_._peg_._261 or 1715146_._3_._peg_._617)

11. 4-Hydroxy-L-glutamate:2-oxoglutarate aminotransferase (rxn02339_c), EC 2.6.1.23
   2-Oxoglutarate + 4-Hydroxy-L-glutamate <=> L-Glutamate + 4-Hydroxy-2-oxoglutarate  (cytosol)
   Genes: 1715146_._3_._peg_._260 or 1715146_._3_._peg_._2728

12. ATP:L-glutamate 1-phosphotransferase (rxn00181_c), EC 2.7.2.13
   ATP + L-Glutamate + H+ <=> ADP + L-Glutamyl 1-phosphate  (cytosol)
   Genes: 1715146_._3_._peg_._2307

13. GramPositiveBiomass auto biomass (bio1)
   41.2914 ATP + 0.00793966 NAD + 0.00793966 NADP + 0.00793966 CoA + 0.00793966 FAD + 0.00793966 Pyridoxal phosphate + 0.00793966 S-Adenosyl-L-methionine + 0.261005 L-Glutamate + 0.00793966 Heme + 0.00793966 Mn2+ + 0.409331 Glycine + 0.00793966 Zn2+ + 0.267561 L-Alanine + 0.0424026 GTP + 0.323695 L-Lysine + 0.148326 L-Aspartate + 0.00793966 GSH + 0.00793966 Sulfate + 0.193398 L-Arginine + 0.0261242 CTP + 0.261005 L-Glutamine + 0.216753 L-Serine + 0.00793966 TPP + 0.00793966 Cu2+ + 0.113498 L-Methionine + 0.0282247 UTP + 0.00793966 Ca2+ + 0.0544956 L-Tryptophan + 0.176189 L-Phenylalanine + 41.257 H+ + 0.11104 L-Tyrosine + 0.056954 L-Cysteine + 0.00793966 Tetrahydrofolate + 0.00793966 Cl- + 0.34746 L-Leucine + 0.0143885 dATP + 0.00793966 Putrescine + 0.0819482 L-Histidine + 0.161028 L-Proline + 0.148326 L-Asparagine + 0.00793966 Co2+ + 0.307716 L-Valine + 0.186842 L-Threonine + 0.00793966 Calomide + 0.00793966 10-Formyltetrahydrofolate + 0.00793966 K+ + 0.00793966 Riboflavin + 0.0124858 dGTP + 0.00793966 Mg + 0.00793966 Spermidine + 0.270429 L-Isoleucine + 0.00793966 5-Methyltetrahydrofolate + 0.0124858 dCTP + 0.0143885 TTP + 0.00793966 Siroheme + 0.00180606 Bactoprenyl diphosphate + 0.00793966 Fe2+ + 0.00793966 fe3 + 0.00180606 tcam + 0.00793966 ACP + 0.00793966 2-Demethylmenaquinone 8 + 0.00793966 Menaquinone 8 + 0.00858713 phosphatidylethanolamine dioctadecanoyl + 0.00858713 Phosphatidylglycerol dioctadecanoyl + 0.00793966 Ubiquinone-8 + 0.00180606 Peptidoglycan polymer (n subunits) + 0.00180606 glycerol teichoic acid (n=45), linked, unsubstituted + 0.00180606 glycerol teichoic acid (n=45), linked, D-ala substituted + 0.00180606 glycerol teichoic acid (n=45), linked, glucose substituted + 0.00858713 Diisoheptadecanoylphosphatidylethanolamine + 0.00858713 Dianteisoheptadecanoylphosphatidylethanolamine + 0.00858713 Diisoheptadecanoylphosphatidylglycerol + 0.00858713 Dianteisoheptadecanoylphosphatidylglycerol + 0.00180606 Stearoyllipoteichoic acid (n=24), linked, unsubstituted + 0.00180606 Isoheptadecanoyllipoteichoic acid (n=24), linked, unsubstituted + 0.00180606 Anteisoheptadecanoyllipoteichoic acid (n=24), linked, unsubstituted + 0.00180606 Stearoyllipoteichoic acid (n=24), linked, glucose substituted + 0.00180606 Isoheptadecanoyllipoteichoic acid (n=24), linked, glucose substituted + 0.00180606 Anteisoheptadecanoyllipoteichoic acid (n=24), linked, glucose substituted + 0.00180606 Stearoyllipoteichoic acid (n=24), linked, N-acetyl-D-glucosamine + 0.00180606 Isoheptadecanoyllipoteichoic acid (n=24), linked, N-acetyl-D-glucosamine + 0.00180606 Anteisoheptadecanoyllipoteichoic acid (n=24), linked, N-acetyl-D-glucosamine + 0.00180606 Stearoyllipoteichoic acid (n=24), linked, D-alanine substituted + 0.00180606 Isoheptadecanoyllipoteichoic acid (n=24), linked, D-alanine substituted + 0.00180606 Anteisoheptadecanoyllipoteichoic acid (n=24), linked, D-alanine substituted + 0.00858713 Stearoylcardiolipin (B. subtilis) + 0.00858713 Isoheptadecanoylcardiolipin (B. subtilis) + 0.00858713 Anteisoheptadecanoylcardiolipin (B. subtilis) + Protein biosynthesis + DNA replication + RNA transcription => 45.354 H2O + 41.257 ADP + 41.2491 Phosphate + 0.184895 PPi + 0.00793966 Dimethylbenzimidazole + 0.00793966 Cobinamide + Biomass + 0.00793966 apo-ACP + 0.00722423 Peptidoglycan polymer (n-1 subunits)  (cytosol)

14. Peptidoglycan subunit synthesis (rxn10199_c)
   Undecaprenyl-diphospho-N-acetylmuramoyl--N-acetylglucosamine-L-ala-D-glu-meso-2-6-diaminopimeloyl-D-ala-D-ala + Peptidoglycan polymer (n-1 subunits) <=> Bactoprenyl diphosphate + Peptidoglycan polymer (n subunits)  (cytosol)
   Genes: 1715146_._3_._peg_._1638 or 1715146_._3_._peg_._1971 or 1715146_._3_._peg_._2723

15. Teichoic acid (glucose substituted) export (rxn10195_c), EC 3.6.3.40
   Prenol-45n teichoic acid-glucose substituted + Peptidoglycan polymer (n-1 subunits) => H+ + Undecaprenylphosphate + glycerol teichoic acid (n=45), linked, glucose substituted  (cytosol)

16. Teichoic acid (unsubstituted) export (rxn10194_c), EC 3.6.3.40
   Prenol-45n teichoic acid + Peptidoglycan polymer (n-1 subunits) => H+ + Undecaprenylphosphate + glycerol teichoic acid (n=45), linked, unsubstituted  (cytosol)

17. Teichoic acid (D-alanine substituted) export (rxn10196_c), EC 3.6.3.40
   Prenol-45n teichoic acid-alanine substituted + Peptidoglycan polymer (n-1 subunits) => H+ + Undecaprenylphosphate + glycerol teichoic acid (n=45), linked, D-ala substituted  (cytosol)

18. methionyl aminopeptidase (rxn12644_c)
   H2O + ala-L-Thr-L <=> L-Alanine + L-Threonine  (cytosol)
   Genes: 1715146_._3_._peg_._2875 or (1715146_._3_._peg_._261 or 1715146_._3_._peg_._617)

19. aminopeptidase (rxn12639_c), EC 3.4.13.18
   H2O + Ala-Gln <=> L-Alanine + L-Glutamine  (cytosol)
   Genes: 1715146_._3_._peg_._2875 or (1715146_._3_._peg_._261 or 1715146_._3_._peg_._617)

20. aminopeptidase (rxn12633_c), EC 3.4.13.18
   H2O + ala-L-asp-L <=> L-Alanine + L-Aspartate  (cytosol)
   Genes: 1715146_._3_._peg_._2875 or (1715146_._3_._peg_._261 or 1715146_._3_._peg_._617)

21. aminopeptidase (rxn12642_c), EC 3.4.13.18
   H2O + Ala-His <=> L-Alanine + L-Histidine  (cytosol)
   Genes: 1715146_._3_._peg_._2875 or (1715146_._3_._peg_._261 or 1715146_._3_._peg_._617)

22. methionyl aminopeptidase (rxn12636_c)
   H2O + H+ + met-L-ala-L <=> L-Alanine + L-Methionine  (cytosol)
   Genes: 1715146_._3_._peg_._2875 or (1715146_._3_._peg_._261 or 1715146_._3_._peg_._617)

23. aminopeptidase (rxn12635_c), EC 3.4.13.18
   H2O + Gly-Met <=> Glycine + L-Methionine  (cytosol)
   Genes: 1715146_._3_._peg_._2875 or (1715146_._3_._peg_._261 or 1715146_._3_._peg_._617)

24. Gly-Leu aminopeptidase (rxn12845_c), EC 3.4.11.2
   H2O + Gly-Leu <=> Glycine + L-Leucine  (cytosol)
   Genes: 1715146_._3_._peg_._2875 or (1715146_._3_._peg_._261 or 1715146_._3_._peg_._617)

25. Glycodeoxycholate amidohydrolase (rxn03094_c), EC 3.5.1.24
   H2O + Glycodeoxycholate <=> Glycine + Deoxycholate  (cytosol)
   Genes: 1715146_._3_._peg_._2854

26. methionyl aminopeptidase (rxn12645_c)
   H2O + gly-asn-L <=> Glycine + L-Asparagine  (cytosol)
   Genes: 1715146_._3_._peg_._2875 or (1715146_._3_._peg_._261 or 1715146_._3_._peg_._617)

27. Taurodeoxycholate amidohydrolase (rxn03095_c), EC 3.5.1.24
   H2O + Taurodeoxycholate <=> Taurine + Deoxycholate  (cytosol)
   Genes: 1715146_._3_._peg_._2854

28. N(alpha)-Benzyloxycarbonyl-L-leucine urethanehydrolase (rxn01854_c), EC 3.5.1.64
   H2O + H+ + N(alpha)-Benzyloxycarbonyl-L-leucine <=> CO2 + L-Leucine + Phenylcarbinol  (cytosol)
   Genes: 1715146_._3_._peg_._2789

29. L-Histidinol:NAD+ oxidoreductase (rxn00859_c), EC 1.1.1.23
   H2O + 2 NAD + L-Histidinol <=> 2 NADH + 3 H+ + L-Histidine  (cytosol)
   Genes: 1715146_._3_._peg_._2679

30. thiazole phosphate synthesis (rxn09310_c)
   ATP + L-Tyrosine + L-Cysteine + 1-deoxy-D-xylulose5-phosphate => H2O + CO2 + PPi + AMP + L-Alanine + 2 H+ + 4-Methyl-5--2-phosphoethyl-thiazole + 4-Hydroxy-benzylalcohol  (cytosol)
   Genes: 1715146_._3_._peg_._1963

31. O-Acylcarnitine acylhydrolase (rxn06062_c), EC 3.1.1.28
   H2O + O-Acylcarnitine <=> Carboxylic acid + H+ + Carnitine  (cytosol)
   Genes: 1715146_._3_._peg_._2539

32. Acyl-CoA hydrolase (rxn05824_c), EC 3.1.2.18, 3.1.2.19, 3.1.2.20
   H2O + Acyl-CoA <=> CoA + Carboxylic acid + 2 H+  (cytosol)
   Genes: 1715146_._3_._peg_._2243

33. palmitoyl-lipoteichoic acid synthesis (n=24), linked, glucose substituted (rxn10298_c), EC 2.4.1.52
   24 UDP-glucose + Palmitoyllipoteichoic acid (n=24), linked, unsubstituted <=> 24 UDP + Palmitoyllipoteichoic acid (n=24), linked, glucose substituted  (cytosol)
   Genes: 1715146_._3_._peg_._1345 or 1715146_._3_._peg_._1346 or 1715146_._3_._peg_._257 or 1715146_._3_._peg_._258

34. FACOAL160(ISO) (rxn05250_c), EC 6.2.1.3
   ATP + CoA + fa6 => PPi + AMP + fa6coa  (cytosol)
   Genes: 1715146_._3_._peg_._2603

35. 14-methyl-pentadecanoyl-ACP:[acyl-carrier-protein] transferase (rxn05456_c), EC 2.3.1.0
   CoA + 2 H+ + 14-methyl-pentadecanoyl-ACP <=> fa6coa + ACP  (cytosol)
   Genes: 1715146_._3_._peg_._109

36. [Acyl-carrier-protein] acetyltransferase (rxn05457_c)
   CoA + Myristoyl-ACP <=> Myristoyl-CoA + ACP  (cytosol)
   Genes: 1715146_._3_._peg_._109

37. stearyl-ACP:[acyl-carrier-protein] transferase (rxn05459_c), EC 2.3.1.3
   CoA + H+ + Octodecanoyl-ACP <=> strcoa + ACP  (cytosol)
   Genes: 1715146_._3_._peg_._109

38. 13-methyl-tetra-decanoyl-ACP:[acyl-carrier-protein] transferase (rxn05453_c), EC 2.3.1.0
   CoA + 2 H+ + 13-methyl-tetra-decanoyl-ACP <=> fa3coa + ACP  (cytosol)
   Genes: 1715146_._3_._peg_._109

39. 2-methylbutanoyl-CoA:[acyl-carrier-protein] transferase (rxn05358_c), EC 2.3.1.0
   2-Methylbutyryl-CoA + ACP <=> CoA + H+ + 2-methylbutyryl-ACP  (cytosol)
   Genes: 1715146_._3_._peg_._109

40. 4-methyl-3-oxo-hexanoyl-ACP:malonyl-[acyl-carrier-protein] C-acyltransferase (decarboxylating) (rxn05359_c), EC 2.3.1.0
   Malonyl-acyl-carrierprotein- + 2-methylbutyryl-ACP => CO2 + ACP + 4-methyl-3-oxo-hexanoyl-ACP  (cytosol)
   Genes: 1715146_._3_._peg_._107 and 1715146_._3_._peg_._112

41. 2-methylpropionyl-CoA:[acyl-carrier-protein] transferase (rxn05408_c), EC 2.3.1.0
   Isobutyryl-CoA + ACP <=> CoA + H+ + isobutyryl-ACP  (cytosol)
   Genes: 1715146_._3_._peg_._109

42. 2-methylpropionyl-ACP:malonyl-[acyl-carrier-protein] C-acyltransferase (decarboxylating) (rxn05409_c), EC 2.3.1.0
   Malonyl-acyl-carrierprotein- + isobutyryl-ACP => CO2 + ACP + 4-methyl-3-oxo-pentanoyl-ACP  (cytosol)
   Genes: 1715146_._3_._peg_._107 and 1715146_._3_._peg_._112

43. 14-methyl-hexa-decanoyl-ACP:[acyl-carrier-protein] transferase (rxn05452_c), EC 2.3.1.0
   CoA + 2 H+ + 14-methyl-hexa-decanoyl-ACP <=> fa12coa + ACP  (cytosol)
   Genes: 1715146_._3_._peg_._109

44. anteisoheptadecanoyl-glycerol-3-phosphate O-acyltransferase (rxn10206_c), EC 2.3.1.15
   Glycerol-3-phosphate + fa12coa => CoA + 1-anteisoheptadecanoyl-sn-glycerol 3-phosphate  (cytosol)

45. anteisoheptadecanoyl-1-acylglycerol-3-phosphate O-acyltransferase (rxn10215_c), EC 2.3.1.51
   fa12coa + 1-anteisoheptadecanoyl-sn-glycerol 3-phosphate => CoA + H+ + 1,2-dianteisoheptadecanoyl-sn-glycerol 3-phosphate  (cytosol)

46. anteisoheptadecanoyl-Diacylglycerol kinase (rxn10254_c), EC 2.7.1.107
   ATP + 1,2-Dianteisoheptadecanoyl-sn-glycerol <=> ADP + 1,2-dianteisoheptadecanoyl-sn-glycerol 3-phosphate  (cytosol)
   Genes: 1715146_._3_._peg_._2759

47. anteisoheptadecanoyl-phosphatidate cytidylyltransferase (rxn10221_c), EC 2.7.7.41
   CTP + 1,2-dianteisoheptadecanoyl-sn-glycerol 3-phosphate <=> PPi + H+ + CDP-1,2-dianteisoheptadecanoylglycerol  (cytosol)
   Genes: 1715146_._3_._peg_._2815

48. anteisoheptadecanoyl-CDPdiacylglycerol:sn-glycerol-3-phosphate 3-phosphatidyltransferase (rxn10260_c), EC 2.7.8.5
   Glycerol-3-phosphate + CDP-1,2-dianteisoheptadecanoylglycerol <=> CMP + Dianteisoheptadecanoylphosphatidylglycerophosphate  (cytosol)
   Genes: 1715146_._3_._peg_._2524

49. anteisoheptadecanoyl-Phosphatidylglycerophosphate phosphohydrolase (rxn10266_c), EC 3.1.3.27
   H2O + Dianteisoheptadecanoylphosphatidylglycerophosphate => Phosphate + H+ + Dianteisoheptadecanoylphosphatidylglycerol  (cytosol)

50. anteisoheptadecanoyl-cardiolipin synthase (rxn10338_c)
   2 Dianteisoheptadecanoylphosphatidylglycerol => Glycerol + Anteisoheptadecanoylcardiolipin (B. subtilis)  (cytosol)

51. Glycerophosphodiester phosphodiesterase (Glycerophosphoglycerol) (rxn08669_c), EC 3.1.4.46
   H2O + Glycerophosphoglycerol <=> H+ + Glycerol-3-phosphate + Glycerol  (cytosol)
   Genes: 1715146_._3_._peg_._1481 or 1715146_._3_._peg_._1630 or 1715146_._3_._peg_._33

52. isopentadecanoyl-CDPdiacylglycerol:sn-glycerol-3-phosphate 3-phosphatidyltransferase (rxn10262_c), EC 2.7.8.5
   Glycerol-3-phosphate + CDP-1,2-diisopentadecanoylglycerol <=> CMP + Diisopentadecanoylphosphatidylglycerophosphate  (cytosol)
   Genes: 1715146_._3_._peg_._2524

53. anteisopentadecanoyl-CDPdiacylglycerol:sn-glycerol-3-phosphate 3-phosphatidyltransferase (rxn10263_c), EC 2.7.8.5
   Glycerol-3-phosphate + CDP-1,2-dianteisopentadecanoylglycerol <=> CMP + Dianteisopentadecanoylphosphatidylglycerophosphate  (cytosol)
   Genes: 1715146_._3_._peg_._2524

54. Phosphatidylglycerol synthase (n-C16:0) (rxn09111_c), EC 2.7.8.5
   Glycerol-3-phosphate + CDP-1,2-dihexadecanoylglycerol <=> CMP + Phosphatidylglycerophosphate dihexadecanoyl  (cytosol)
   Genes: 1715146_._3_._peg_._2524

55. Phosphatidylglycerol synthase (n-C18:1) (rxn09114_c), EC 2.7.8.5
   Glycerol-3-phosphate + CDP-1,2-dioctadec-11-enoylglycerol <=> CMP + Phosphatidylglycerophosphate dioctadec-11-enoyl  (cytosol)
   Genes: 1715146_._3_._peg_._2524

56. isohexadecanoyl-CDPdiacylglycerol:sn-glycerol-3-phosphate 3-phosphatidyltransferase (rxn10264_c), EC 2.7.8.5
   Glycerol-3-phosphate + CDP-1,2-diisohexadecanoylglycerol <=> CMP + Diisohexadecanoylphosphatidylglycerophosphate  (cytosol)
   Genes: 1715146_._3_._peg_._2524

57. glycerol-3-phosphate dehydrogenase (menaquinone-8) (rxn08557_c), EC 1.1.99.5
   Glycerol-3-phosphate + Menaquinone 8 => Glycerone-phosphate + Menaquinol 8  (cytosol)
   Genes: 1715146_._3_._peg_._1196

58. Phosphatidylglycerol synthase (n-C18:0) (rxn09113_c), EC 2.7.8.5
   Glycerol-3-phosphate + CDP-1,2-dioctadecanoylglycerol <=> CMP + Phosphatidylglycerophosphate dioctadecanoyl  (cytosol)
   Genes: 1715146_._3_._peg_._2524

59. Phosphatidylglycerol synthase (n-C14:1) (rxn09110_c), EC 2.7.8.5
   Glycerol-3-phosphate + CDP-1,2-ditetradec-7-enoylglycerol <=> CMP + Phosphatidylglycerophosphate ditetradec-7-enoyl  (cytosol)
   Genes: 1715146_._3_._peg_._2524

60. Phosphatidylglycerol synthase (n-C14:0) (rxn09109_c), EC 2.7.8.5
   Glycerol-3-phosphate + CDP-1,2-ditetradecanoylglycerol <=> CMP + Phosphatidylglycerophosphate ditetradecanoyl  (cytosol)
   Genes: 1715146_._3_._peg_._2524

61. isoheptadecanoyl-CDPdiacylglycerol:sn-glycerol-3-phosphate 3-phosphatidyltransferase (rxn10259_c), EC 2.7.8.5
   Glycerol-3-phosphate + CDP-1,2-diisoheptadecanoylglycerol <=> CMP + Diisoheptadecanoylphosphatidylglycerophosphate  (cytosol)
   Genes: 1715146_._3_._peg_._2524

62. isoheptadecanoyl-Phosphatidylglycerophosphate phosphohydrolase (rxn10265_c), EC 3.1.3.27
   H2O + Diisoheptadecanoylphosphatidylglycerophosphate => Phosphate + H+ + Diisoheptadecanoylphosphatidylglycerol  (cytosol)

63. isoheptadecanoyl-cardiolipin synthase (rxn10337_c)
   2 Diisoheptadecanoylphosphatidylglycerol => Glycerol + Isoheptadecanoylcardiolipin (B. subtilis)  (cytosol)

64. isotetradecanoyl-CDPdiacylglycerol:sn-glycerol-3-phosphate 3-phosphatidyltransferase (rxn10261_c), EC 2.7.8.5
   Glycerol-3-phosphate + CDP-1,2-diisotetradecanoylglycerol <=> CMP + Diisotetradecanoylphosphatidylglycerophosphate  (cytosol)
   Genes: 1715146_._3_._peg_._2524

65. Phosphatidylglycerol synthase (n-C12:0) (rxn09108_c), EC 2.7.8.5
   Glycerol-3-phosphate + CDP-1,2-didodecanoylglycerol <=> CMP + Phosphatidylglycerophosphate didodecanoyl  (cytosol)
   Genes: 1715146_._3_._peg_._2524

66. Phosphatidylglycerol synthase (n-C16:1) (rxn09112_c), EC 2.7.8.5
   Glycerol-3-phosphate + CDP-1,2-dihexadec-9-enoylglycerol <=> CMP + Phosphatidylglycerophosphate dihexadec-9-enoyl  (cytosol)
   Genes: 1715146_._3_._peg_._2524

67. isoheptadecanoyl-glycerol-3-phosphate O-acyltransferase (rxn10205_c), EC 2.3.1.15
   Glycerol-3-phosphate + fa11coa => CoA + 1-isoheptadecanoyl-sn-glycerol 3-phosphate  (cytosol)

68. isoheptadecanoyl-1-acylglycerol-3-phosphate O-acyltransferase (rxn10214_c), EC 2.3.1.51
   fa11coa + 1-isoheptadecanoyl-sn-glycerol 3-phosphate => CoA + H+ + 1,2-diisoheptadecanoyl-sn-glycerol 3-phosphate  (cytosol)

69. isoheptadecanoyl-Diacylglycerol kinase (rxn10253_c), EC 2.7.1.107
   ATP + 1,2-Diisoheptadecanoyl-sn-glycerol <=> ADP + 1,2-diisoheptadecanoyl-sn-glycerol 3-phosphate  (cytosol)
   Genes: 1715146_._3_._peg_._2759

70. isoheptadecanoyl-phosphatidate cytidylyltransferase (rxn10220_c), EC 2.7.7.41
   CTP + 1,2-diisoheptadecanoyl-sn-glycerol 3-phosphate <=> PPi + H+ + CDP-1,2-diisoheptadecanoylglycerol  (cytosol)
   Genes: 1715146_._3_._peg_._2815

71. isoheptadecanoyl-CDPdiacylglycerol-serine O-phosphatidyltransferase (rxn10226_c), EC 2.7.8.8
   L-Serine + CDP-1,2-diisoheptadecanoylglycerol => CMP + 2 H+ + Diisoheptadecanoylphosphatidylserine  (cytosol)

72. isoheptadecanoyl-phosphatidylserine decarboxylase (rxn10232_c), EC 4.1.1.65
   2 H+ + Diisoheptadecanoylphosphatidylserine => CO2 + Diisoheptadecanoylphosphatidylethanolamine  (cytosol)

73. Lysophospholipase L2 (2-acylglycerophosphotidate, n-C18:0) (rxn08822_c), EC 3.1.1.5
   2 H+ + Glycerol-3-phosphate + ocdca => H2O + 2-octadecanoyl-sn-glycerol 3-phosphate  (cytosol)

74. Phospholipase A1 (phosphatidate, n-C18:0) (periplasm) (rxn09128_c), EC 3.1.1.32
   H+ + ocdca + 2-octadecanoyl-sn-glycerol 3-phosphate => H2O + 1,2-dioctadecanoyl-sn-glycerol 3-phosphate  (cytosol)

75. CDP-diacylglycerol synthetase (n-C18:0) (rxn08311_c), EC 2.7.7.41
   CTP + 1,2-dioctadecanoyl-sn-glycerol 3-phosphate <=> PPi + H+ + CDP-1,2-dioctadecanoylglycerol  (cytosol)
   Genes: 1715146_._3_._peg_._2815

76. diacylglycerol kinase (n-C18:0) (rxn08299_c), EC 2.7.1.107
   ATP + 1,2-Diacyl-sn-glycerol dioctadecanoyl <=> ADP + 1,2-dioctadecanoyl-sn-glycerol 3-phosphate  (cytosol)
   Genes: 1715146_._3_._peg_._2759

77. anteisoheptadecanoyl-CDPdiacylglycerol-serine O-phosphatidyltransferase (rxn10227_c), EC 2.7.8.8
   L-Serine + CDP-1,2-dianteisoheptadecanoylglycerol => CMP + 2 H+ + Dianteisoheptadecanoylphosphatidylserine  (cytosol)

78. anteisoheptadecanoyl-phosphatidylserine decarboxylase (rxn10233_c), EC 4.1.1.65
   2 H+ + Dianteisoheptadecanoylphosphatidylserine => CO2 + Dianteisoheptadecanoylphosphatidylethanolamine  (cytosol)

79. 12-methyl-tetra-decanoyl-ACP:[acyl-carrier-protein] transferase (rxn05451_c), EC 2.3.1.0
   CoA + 2 H+ + 12-methyl-tetra-decanoyl-ACP <=> fa4coa + ACP  (cytosol)
   Genes: 1715146_._3_._peg_._109

80. 12-methyl-tridecanoyl-ACP:[acyl-carrier-protein] transferase (rxn05455_c), EC 2.3.1.0
   CoA + 2 H+ + 12-methyl-tridecanoyl-ACP <=> fa1coa + ACP  (cytosol)
   Genes: 1715146_._3_._peg_._109

81. 15-methyl-hexa-decanoyl-ACP:[acyl-carrier-protein] transferase (rxn05454_c), EC 2.3.1.0
   CoA + 2 H+ + 15-methyl-hexa-decanoyl-ACP <=> fa11coa + ACP  (cytosol)
   Genes: 1715146_._3_._peg_._109

82. 3-methylbutanoyl-CoA:[acyl-carrier-protein] transferase (rxn05383_c), EC 2.3.1.0
   Isovaleryl-CoA + ACP <=> CoA + H+ + isovaleryl-ACP  (cytosol)
   Genes: 1715146_._3_._peg_._109

83. 3-methylbutanoyl-ACP:malonyl-[acyl-carrier-protein] C-acyltransferase (decarboxylating) (rxn05384_c), EC 2.3.1.0
   Malonyl-acyl-carrierprotein- + isovaleryl-ACP => CO2 + ACP + 5-methyl-3-oxo-hexanoyl-ACP  (cytosol)
   Genes: 1715146_._3_._peg_._107 and 1715146_._3_._peg_._112

84. 5-methyl-3-oxo-hexanoyl-ACP:NADP+ oxidoreductase (rxn05385_c), EC 1.1.1.0
   NADPH + H+ + 5-methyl-3-oxo-hexanoyl-ACP => NADP + 5-methyl-3-hydroxy-hexanoyl-ACP  (cytosol)

85. 5-methyl-3-hydroxy-hexanoyl-ACP hydro-lyase (rxn05386_c), EC 4.2.1.0
   5-methyl-3-hydroxy-hexanoyl-ACP => H2O + 5-methyl-trans-hex-2-enoyl-ACP  (cytosol)

86. 5-methyl-trans-hex-2-enoyl-ACP:NADP+ oxidoreductase (A-specific) (rxn05387_c), EC 1.3.1.0
   NADPH + H+ + 5-methyl-trans-hex-2-enoyl-ACP => NADP + 5-methyl-hexanoyl-ACP  (cytosol)

87. 5-methyl-hexanoyl-ACP:malonyl-[acyl-carrier-protein] C-acyltransferase (decarboxylating) (rxn05388_c), EC 2.3.1.0
   Malonyl-acyl-carrierprotein- + 5-methyl-hexanoyl-ACP => CO2 + ACP + 7-methyl-3-oxo-octanoyl-ACP  (cytosol)
   Genes: 1715146_._3_._peg_._107 and 1715146_._3_._peg_._112

88. 7-methyl-3-oxo-octanoyl-ACP:NADP+ oxidoreductase (rxn05389_c), EC 1.1.1.0
   NADPH + H+ + 7-methyl-3-oxo-octanoyl-ACP => NADP + 7-methyl-3-hydroxy-octanoyl-ACP  (cytosol)

89. 7-methyl-3-hydroxy-octanoyl-ACP hydro-lyase (rxn05390_c), EC 4.2.1.0
   7-methyl-3-hydroxy-octanoyl-ACP => H2O + 7-methyl-trans-oct-2-enoyl-ACP  (cytosol)

90. 7-methyl-trans-oct-2-enoyl-ACP:NADP+ oxidoreductase (A-specific) (rxn05391_c), EC 1.3.1.0
   NADPH + H+ + 7-methyl-trans-oct-2-enoyl-ACP => NADP + 7-methyl-octanoyl-ACP  (cytosol)

91. 7-methyl-octanoyl-ACP:malonyl-[acyl-carrier-protein] C-acyltransferase (decarboxylating) (rxn05392_c), EC 2.3.1.0
   Malonyl-acyl-carrierprotein- + 7-methyl-octanoyl-ACP => CO2 + ACP + 9-methyl-3-oxo-decanoyl-ACP  (cytosol)
   Genes: 1715146_._3_._peg_._107 and 1715146_._3_._peg_._112

92. 9-methyl-3-oxo-decanoyl-ACP:NADP+ oxidoreductase (rxn05393_c), EC 1.1.1.0
   NADPH + H+ + 9-methyl-3-oxo-decanoyl-ACP => NADP + 9-methyl-3-hydroxy-decanoyl-ACP  (cytosol)

93. 9-methyl-3-hydroxy-decanoyl-ACP hydro-lyase (rxn05394_c), EC 4.2.1.0
   9-methyl-3-hydroxy-decanoyl-ACP => H2O + 9-methyl-trans-dec-2-enoyl-ACP  (cytosol)

94. 9-methyl-trans-dec-2-enoyl-ACP:NAD+ oxidoreductase (A-specific) (rxn05441_c), EC 1.3.1.0
   NADH + H+ + 9-methyl-trans-dec-2-enoyl-ACP => NAD + 9-methyl-decanoyl-ACP  (cytosol)

95. 9-methyl-decanoyl-ACP:malonyl-[acyl-carrier-protein] C-acyltransferase (decarboxylating) (rxn05396_c), EC 2.3.1.0
   Malonyl-acyl-carrierprotein- + 9-methyl-decanoyl-ACP => CO2 + ACP + 11-methyl-3-oxo-dodecanoyl-ACP  (cytosol)
   Genes: 1715146_._3_._peg_._107 and 1715146_._3_._peg_._112

96. 11-methyl-3-oxo-dodecanoyl-ACP:NADP+ oxidoreductase (rxn05397_c), EC 1.1.1.0
   NADPH + H+ + 11-methyl-3-oxo-dodecanoyl-ACP => NADP + 11-methyl-3-hydroxy-dodecanoyl-ACP  (cytosol)

97. 11-methyl-3-hydroxy-dodecanoyl-ACP hydro-lyase (rxn05398_c), EC 4.2.1.0
   11-methyl-3-hydroxy-dodecanoyl-ACP => H2O + 11-methyl-trans-dodec-2-enoyl-ACP  (cytosol)

98. 11-methyl-trans-dodec-2-enoyl-ACP:NAD+ oxidoreductase (A-specific) (rxn05442_c), EC 1.3.1.0
   NADH + H+ + 11-methyl-trans-dodec-2-enoyl-ACP => NAD + 11-methyl-dodecanoyl-ACP  (cytosol)

99. 11-methyl-dodecanoyl-ACP:malonyl-[acyl-carrier-protein] C-acyltransferase (decarboxylating) (rxn05400_c), EC 2.3.1.0
   Malonyl-acyl-carrierprotein- + 11-methyl-dodecanoyl-ACP => CO2 + ACP + 13-methyl-3-oxo-tetra-decanoyl-ACP  (cytosol)
   Genes: 1715146_._3_._peg_._107 and 1715146_._3_._peg_._112

100. 13-methyl-3-oxo-tetra-decanoyl-ACP:NADP+ oxidoreductase (rxn05401_c), EC 1.1.1.0
   NADPH + H+ + 13-methyl-3-oxo-tetra-decanoyl-ACP => NADP + 13-methyl-3-hydroxy-tetra-decanoyl-ACP  (cytosol)

101. 13-methyl-3-hydroxy-tetra-decanoyl-ACP hydro-lyase (rxn05402_c), EC 4.2.1.0
   13-methyl-3-hydroxy-tetra-decanoyl-ACP => H2O + 13-methyl-trans-tetra-dec-2-enoyl-ACP  (cytosol)

102. 13-methyl-trans-tetra-dec-2-enoyl-ACP:NADP+ oxidoreductase (A-specific) (rxn05403_c), EC 1.3.1.0
   NADPH + H+ + 13-methyl-trans-tetra-dec-2-enoyl-ACP => NADP + 13-methyl-tetra-decanoyl-ACP  (cytosol)

103. 13-methyl-tetra-decanoyl-ACP:malonyl-[acyl-carrier-protein] C-acyltransferase (decarboxylating) (rxn05404_c), EC 2.3.1.0
   Malonyl-acyl-carrierprotein- + 13-methyl-tetra-decanoyl-ACP => CO2 + ACP + 15-methyl-3-oxo-hexa-decanoyl-ACP  (cytosol)
   Genes: 1715146_._3_._peg_._107 and 1715146_._3_._peg_._112

104. 15-methyl-3-oxo-hexa-decanoyl-ACP:NADP+ oxidoreductase (rxn05405_c), EC 1.1.1.0
   NADPH + H+ + 15-methyl-3-oxo-hexa-decanoyl-ACP => NADP + 15-methyl-3-hydroxy-hexa-decanoyl-ACP  (cytosol)

105. 15-methyl-3-hydroxy-hexa-decanoyl-ACP hydro-lyase (rxn05406_c), EC 4.2.1.0
   15-methyl-3-hydroxy-hexa-decanoyl-ACP => H2O + 15-methyl-trans-hexa-dec-2-enoyl-ACP  (cytosol)

106. 15-methyl-trans-hexa-dec-2-enoyl-ACP:NADP+ oxidoreductase (A-specific) (rxn05407_c), EC 1.3.1.0
   NADPH + H+ + 15-methyl-trans-hexa-dec-2-enoyl-ACP => NADP + 15-methyl-hexa-decanoyl-ACP  (cytosol)

107. 4-methyl-3-oxo-hexanoyl-ACP:NADP+ oxidoreductase (rxn05360_c), EC 1.1.1.0
   NADPH + H+ + 4-methyl-3-oxo-hexanoyl-ACP => NADP + 4-methyl-3-hydroxy-hexanoyl-ACP  (cytosol)

108. 4-methyl-3-hydroxy-hexanoyl-ACP hydro-lyase (rxn05361_c), EC 4.2.1.0
   4-methyl-3-hydroxy-hexanoyl-ACP => H2O + 4-methyl-trans-hex-2-enoyl-ACP  (cytosol)

109. 4-methyl-trans-hex-2-enoyl-ACP:NADP+ oxidoreductase (A-specific) (rxn05362_c), EC 1.3.1.0
   NADPH + H+ + 4-methyl-trans-hex-2-enoyl-ACP => NADP + 4-methyl-hexanoyl-ACP  (cytosol)

110. 4-methyl-hexanoyl-ACP:malonyl-[acyl-carrier-protein] C-acyltransferase (decarboxylating) (rxn05363_c), EC 2.3.1.0
   Malonyl-acyl-carrierprotein- + 4-methyl-hexanoyl-ACP => CO2 + ACP + 6-methyl-3-oxo-octanoyl-ACP  (cytosol)
   Genes: 1715146_._3_._peg_._107 and 1715146_._3_._peg_._112

111. 6-methyl-3-oxo-octanoyl-ACP:NADP+ oxidoreductase (rxn05364_c), EC 1.1.1.0
   NADPH + H+ + 6-methyl-3-oxo-octanoyl-ACP => NADP + 6-methyl-3-hydroxy-octanoyl-ACP  (cytosol)

112. 6-methyl-3-hydroxy-octanoyl-ACP hydro-lyase (rxn05365_c), EC 4.2.1.0
   6-methyl-3-hydroxy-octanoyl-ACP => H2O + 6-methyl-trans-oct-2-enoyl-ACP  (cytosol)

113. 6-methyl-trans-oct-2-enoyl-ACP:NAD+ oxidoreductase (A-specific) (rxn05434_c), EC 1.3.1.0
   NADH + H+ + 6-methyl-trans-oct-2-enoyl-ACP => NAD + 6-methyl-octanoyl-ACP  (cytosol)

114. 6-methyl-octanoyl-ACP:malonyl-[acyl-carrier-protein] C-acyltransferase (decarboxylating) (rxn05367_c), EC 2.3.1.0
   Malonyl-acyl-carrierprotein- + 6-methyl-octanoyl-ACP => CO2 + ACP + 8-methyl-3-oxo-decanoyl-ACP  (cytosol)
   Genes: 1715146_._3_._peg_._107 and 1715146_._3_._peg_._112

115. 8-methyl-3-oxo-decanoyl-ACP:NADP+ oxidoreductase (rxn05368_c), EC 1.1.1.0
   NADPH + H+ + 8-methyl-3-oxo-decanoyl-ACP => NADP + 8-methyl-3-hydroxy-decanoyl-ACP  (cytosol)

116. 8-methyl-3-hydroxy-decanoyl-ACP hydro-lyase (rxn05369_c), EC 4.2.1.0
   8-methyl-3-hydroxy-decanoyl-ACP => H2O + 8-methyl-trans-dec-2-enoyl-ACP  (cytosol)

117. 8-methyl-trans-dec-2-enoyl-ACP:NAD+ oxidoreductase (A-specific) (rxn05435_c), EC 1.3.1.0
   NADH + H+ + 8-methyl-trans-dec-2-enoyl-ACP => NAD + 8-methyl-decanoyl-ACP  (cytosol)

118. 8-methyl-decanoyl-ACP:malonyl-[acyl-carrier-protein] C-acyltransferase (decarboxylating) (rxn05371_c), EC 2.3.1.0
   Malonyl-acyl-carrierprotein- + 8-methyl-decanoyl-ACP => CO2 + ACP + 10-methyl-3-oxo-dodecanoyl-ACP  (cytosol)
   Genes: 1715146_._3_._peg_._107 and 1715146_._3_._peg_._112

119. 10-methyl-3-oxo-dodecanoyl-ACP:NADP+ oxidoreductase (rxn05372_c), EC 1.1.1.0
   NADPH + H+ + 10-methyl-3-oxo-dodecanoyl-ACP => NADP + 10-methyl-3-hydroxy-dodecanoyl-ACP  (cytosol)

120. 10-methyl-3-hydroxy-dodecanoyl-ACP hydro-lyase (rxn05373_c), EC 4.2.1.0
   10-methyl-3-hydroxy-dodecanoyl-ACP => H2O + 10-methyl-trans-dodec-2-enoyl-ACP  (cytosol)

121. 10-methyl-trans-dodec-2-enoyl-ACP:NAD+ oxidoreductase (A-specific) (rxn05436_c), EC 1.3.1.0
   NADH + H+ + 10-methyl-trans-dodec-2-enoyl-ACP => NAD + 10-methyl-dodecanoyl-ACP  (cytosol)

122. 10-methyl-dodecanoyl-ACP:malonyl-[acyl-carrier-protein] C-acyltransferase (decarboxylating) (rxn05375_c), EC 2.3.1.0
   Malonyl-acyl-carrierprotein- + 10-methyl-dodecanoyl-ACP => CO2 + ACP + 12-methyl-3-oxo-tetra-decanoyl-ACP  (cytosol)
   Genes: 1715146_._3_._peg_._107 and 1715146_._3_._peg_._112

123. 12-methyl-3-oxo-tetra-decanoyl-ACP:NADP+ oxidoreductase (rxn05376_c), EC 1.1.1.0
   NADPH + H+ + 12-methyl-3-oxo-tetra-decanoyl-ACP => NADP + 12-methyl-3-hydroxy-tetra-decanoyl-ACP  (cytosol)

124. 12-methyl-3-hydroxy-tetra-decanoyl-ACP hydro-lyase (rxn05377_c), EC 4.2.1.0
   12-methyl-3-hydroxy-tetra-decanoyl-ACP => H2O + 12-methyl-trans-tetra-dec-2-enoyl-ACP  (cytosol)

125. 12-methyl-trans-tetra-dec-2-enoyl-ACP:NADP+ oxidoreductase (A-specific) (rxn05378_c), EC 1.3.1.0
   NADPH + H+ + 12-methyl-trans-tetra-dec-2-enoyl-ACP => NADP + 12-methyl-tetra-decanoyl-ACP  (cytosol)

126. 12-methyl-tetra-decanoyl-ACP:malonyl-[acyl-carrier-protein] C-acyltransferase (decarboxylating) (rxn05379_c), EC 2.3.1.0
   Malonyl-acyl-carrierprotein- + 12-methyl-tetra-decanoyl-ACP => CO2 + ACP + 14-methyl-3-oxo-hexa-decanoyl-ACP  (cytosol)
   Genes: 1715146_._3_._peg_._107 and 1715146_._3_._peg_._112

127. 14-methyl-3-oxo-hexa-decanoyl-ACP:NADP+ oxidoreductase (rxn05380_c), EC 1.1.1.0
   NADPH + H+ + 14-methyl-3-oxo-hexa-decanoyl-ACP => NADP + 14-methyl-3-hydroxy-hexa-decanoyl-ACP  (cytosol)

128. 14-methyl-3-hydroxy-hexa-decanoyl-ACP hydro-lyase (rxn05381_c), EC 4.2.1.0
   14-methyl-3-hydroxy-hexa-decanoyl-ACP => H2O + 14-methyl-trans-hexa-dec-2-enoyl-ACP  (cytosol)

129. 14-methyl-trans-hexa-dec-2-enoyl-ACP:NADP+ oxidoreductase (A-specific) (rxn05382_c), EC 1.3.1.0
   NADPH + H+ + 14-methyl-trans-hexa-dec-2-enoyl-ACP => NADP + 14-methyl-hexa-decanoyl-ACP  (cytosol)

130. DNA replication (rxn13783_c)
   => DNA replication  (cytosol)
   Genes: (1715146_._3_._peg_._1137 or 1715146_._3_._peg_._1139 or 1715146_._3_._peg_._204) and 1715146_._3_._peg_._1000 and 1715146_._3_._peg_._1022 and 1715146_._3_._peg_._1033 and 1715146_._3_._peg_._1034 and 1715146_._3_._peg_._1041 and 1715146_._3_._peg_._1141 and 1715146_._3_._peg_._1142 and 1715146_._3_._peg_._1145 and 1715146_._3_._peg_._1146 and 1715146_._3_._peg_._1579 and 1715146_._3_._peg_._1669 and 1715146_._3_._peg_._1929 and 1715146_._3_._peg_._547 and 1715146_._3_._peg_._553 and 1715146_._3_._peg_._633 and 1715146_._3_._peg_._654 and 1715146_._3_._peg_._992 and 1715146_._3_._peg_._993

131. ATP:guanidinoethyyl-methyl-phosphate phosphotransferase (rxn03046_c), EC 2.7.3.7
   ATP + Guanidinoethyl methyl phosphate <=> ADP + H+ + N'-Phosphoguanidinoethyl methyl phosphate  (cytosol)
   Genes: 1715146_._3_._peg_._1780

132. ATP:D-ribose-5-phosphate 1-phosphotransferase (rxn00771_c), EC 2.7.1.18
   ATP + H+ + ribose-5-phosphate <=> ADP + Ribose 1,5-bisphosphate  (cytosol)
   Genes: 1715146_._3_._peg_._2462

133. isopentadecanoyl-lipoteichoic acid synthesis (n=24), linked, glucose substituted (rxn10304_c), EC 2.4.1.52
   24 UDP-glucose + Isopentadecanoyllipoteichoic acid (n=24), linked, unsubstituted <=> 24 UDP + Isopentadecanoyllipoteichoic acid (n=24), linked, glucose substituted  (cytosol)
   Genes: 1715146_._3_._peg_._1345 or 1715146_._3_._peg_._1346 or 1715146_._3_._peg_._257 or 1715146_._3_._peg_._258

134. rxn03463 (rxn03463_c), EC 2.4.99.8
   CMP-N-acetylneuraminate + GT1a <=> CMP + H+ + GQ1  (cytosol)
   Genes: 1715146_._3_._peg_._624

135. Acylneuraminyl hydrolase (rxn03465_c), EC 3.2.1.18
   Neu5Ac + GT1b <=> H2O + GQ1  (cytosol)
   Genes: 1715146_._3_._peg_._1238 or 1715146_._3_._peg_._386

136. Lactose galactohydrolase (rxn00816_c), EC 3.2.1.108, 3.2.1.23
   H2O + LACT <=> D-Glucose + Galactose  (cytosol)
   Genes: 1715146_._3_._peg_._252 or 1715146_._3_._peg_._252

137. Maltodextrin glucosidase (maltopentaose) (rxn08934_c)
   H2O + Maltopentaose <=> D-Glucose + Maltotetraose  (cytosol)
   Genes: 1715146_._3_._peg_._1876 or 1715146_._3_._peg_._1877

138. D-Glucose-1-phosphate:D-glucose-1-phosphate 6-phosphotransferase (rxn00013_c), EC 2.7.1.41
   2 H+ + 2 Glucose-1-phosphate <=> D-Glucose + D-glucose-1,6-biphosphate  (cytosol)
   Genes: 1715146_._3_._peg_._1093 or 1715146_._3_._peg_._1892

139. Maltodextrin glucosidase (maltohexaose) (rxn08935_c)
   H2O + Maltohexaose <=> D-Glucose + Maltopentaose  (cytosol)
   Genes: 1715146_._3_._peg_._1876 or 1715146_._3_._peg_._1877

140. Maltodextrin glucosidase (maltotetraose) (rxn08933_c)
   H2O + Maltotetraose <=> D-Glucose + Amylotriose  (cytosol)
   Genes: 1715146_._3_._peg_._1876 or 1715146_._3_._peg_._1877

141. D-glucose aldose-ketose-isomerase (rxn00223_c), EC 5.3.1.5
   D-Glucose <=> D-Fructose  (cytosol)
   Genes: 1715146_._3_._peg_._2494 or 1715146_._3_._peg_._2843

142. Maltodextrin glucosidase (maltoheptaose) (rxn08936_c)
   H2O + Maltoheptaose <=> D-Glucose + Maltohexaose  (cytosol)
   Genes: 1715146_._3_._peg_._1876 or 1715146_._3_._peg_._1877

143. beta-glucosidase (methyl-alpha-D-glucoside) (rxn09978_c), EC 3.2.1.21
   H2O + alpha-Methyl-D-glucoside <=> D-Glucose + Methanol  (cytosol)
   Genes: 1715146_._3_._peg_._1238 or 1715146_._3_._peg_._386

144. beta-glucosidase (rxn09979_c), EC 3.2.1.21
   H2O + beta-Methylglucoside <=> D-Glucose + Methanol  (cytosol)
   Genes: 1715146_._3_._peg_._1238 or 1715146_._3_._peg_._386

145. Gal-beta1->3GalNAc-beta1->4Gal-beta1->4Glc-beta1->1'Cer galactohydrolase (rxn03462_c), EC 3.2.1.23
   H2O + GA1 <=> Galactose + GA2  (cytosol)
   Genes: 1715146_._3_._peg_._252

146. rxn06752 (rxn06752_c), EC 3.2.1.18
   H2O + GM2 <=> Neu5Ac + GA2  (cytosol)
   Genes: 1715146_._3_._peg_._1238 or 1715146_._3_._peg_._386

147. rxn06394 (rxn06394_c), EC 3.2.1.18
   Neu5Ac + LacCer <=> H2O + GM3  (cytosol)
   Genes: 1715146_._3_._peg_._1238 or 1715146_._3_._peg_._386

148. rxn03467 (rxn03467_c), EC 3.2.1.18
   H2O + GT1b <=> Neu5Ac + GD1b  (cytosol)
   Genes: 1715146_._3_._peg_._1238 or 1715146_._3_._peg_._386

149. rxn06760 (rxn06760_c), EC 3.2.1.18
   Neu5Ac + GM1 <=> H2O + GD1a  (cytosol)
   Genes: 1715146_._3_._peg_._1238 or 1715146_._3_._peg_._386

150. rxn03185 (rxn03185_c), EC 2.4.99.8
   CMP-N-acetylneuraminate + GD1a <=> CMP + H+ + GT1b  (cytosol)
   Genes: 1715146_._3_._peg_._624

151. rxn06759 (rxn06759_c), EC 2.4.99.8
   CMP-N-acetylneuraminate + GM1 <=> CMP + H+ + GD1b  (cytosol)
   Genes: 1715146_._3_._peg_._624

152. ATP:nucleoside-phosphate phosphotransferase (rxn05814_c), EC 2.7.4.4
   ATP + Nucleoside phosphate <=> ADP + NDP  (cytosol)
   Genes: 1715146_._3_._peg_._630

153. myristoyl-lipoteichoic acid synthesis (n=24), unlinked, D-alanine substituted (rxn10317_c)
   24 ATP + 24 D-Alanine + Myristoyllipoteichoic acid (n=24), linked, unsubstituted => 24 PPi + 24 AMP + 50 H+ + Myristoyllipoteichoic acid (n=24), linked, D-alanine substituted  (cytosol)
   Genes: 1715146_._3_._peg_._1985